One subsystem of iHBEC (MSBIDynamics/HMPV-Host-VBOF), a genome-scale metabolic model of Homo sapiens: 5 reactions and 9 genes.
The model file names no subsystems; reactions are grouped by the subsystem or pathway that their identifiers have in BiGG, VMH, KEGG or MetaCyc, so a group may be only a fragment of its pathway.

1. 2 HydroxybutyrateNAD oxidoreductase, EC 1.1.1.27
   2 Hydroxybutyrate + NAD+ <-> 2-Oxobutanoate + H+ + NADH  (cytosol)
   Genes: (LDHA and LDHB) or LDHB or LDHAL6B or LDHA or UEVLD or LDHAL6A or LDHC or LDHC

2. Acetoacetyl-CoA:acetate CoA-transferase, EC 6.2.1.16
   Acetoacetate + ATP + CoA <-> Acetoacetyl-CoA + AMP + Diphosphate  (cytosol)
   Genes: AACS

3. Acetyl-CoA synthase (propionate), EC 6.2.1.17
   ATP + CoA + Propionate (n-C3:0) -> AMP + Propanoyl-CoA + Diphosphate  (cytosol)
   Genes: ACSS2 or ACSS2 or AACS

4. Acetoacetate decarboxylation (irreversible), mitochondrial, EC 4.1.1.4
   Acetoacetate + H+ -> Acetone + CO2  (mitochondria)

5. Methylmalonate-semialdehyde dehydrogenase (acylating), EC 1.2.1.18, 1.2.1.27
   CoA + Malonate semialdehyde + NAD+ -> Acetyl-CoA + CO2 + NADH  (mitochondria)
   Genes: ALDH6A1

Genes: LDHA, LDHB, LDHAL6B, UEVLD, LDHAL6A, LDHC, AACS, ACSS2, ALDH6A1

Subsystem: Propanoate metabolism